One subsystem of AGORA2 Lactobacillus casei casei BL23, a genome-scale metabolic model of Lactobacillus casei casei BL23, version 2.01: 171 reactions and 191 genes (part 1 of 2).
Reactions are grouped by the subsystem they have in other AGORA2 strains.

1. 4-aminobenzoic acid transport via proton symport
   4-Aminobenzoate [extracellular] + proton [extracellular] => 4-Aminobenzoate [cytoplasm] + proton [cytoplasm]

2. Transport of 4-Aminobutyrate  via Proton Symport, Reversible
   4-Aminobutanoate [extracellular] + proton [extracellular] <=> 4-Aminobutanoate [cytoplasm] + proton [cytoplasm]

3. Acetaldehyde Reversible Transport
   Acetaldehyde [extracellular] <=> Acetaldehyde [cytoplasm]

4. acetate transporter
   Acetate [extracellular] <=> Acetate [cytoplasm]

5. Adenosylcobalamin transport via ABC system
   Adenosylcobalamin [extracellular] + ATP [cytoplasm] + Water [cytoplasm] => Adenosylcobalamin [cytoplasm] + ADP [cytoplasm] + proton [cytoplasm] + hydrogenphosphate [cytoplasm]
   Genes: 543734.4.2355_58.peg

6. L-alanyl-L-aspartate transport via ABC system
   L-alanyl-L-aspartate [extracellular] + ATP [cytoplasm] + Water [cytoplasm] => ADP [cytoplasm] + L-alanyl-L-aspartate [cytoplasm] + proton [cytoplasm] + hydrogenphosphate [cytoplasm]
   Genes: 543734.4.peg.1336 or 543734.4.peg.160 or (543734.4.peg.1729 and 543734.4.peg.1730 and 543734.4.peg.1733 and 543734.4.peg.1734) or (543734.4.peg.1999 and 543734.4.peg.2000 and 543734.4.peg.2002 and 543734.4.peg.2004) or 543734.4.peg.2037 or (543734.4.peg.2131 and 543734.4.peg.2132 and 543734.4.peg.2133 and 543734.4.peg.2135) or 543734.4.peg.2874 or 543734.4.peg.293

7. L-alanyl-L-glutamine transport via ABC system
   L-alanyl-L-glutamine [extracellular] + ATP [cytoplasm] + Water [cytoplasm] => ADP [cytoplasm] + L-alanyl-L-glutamine [cytoplasm] + proton [cytoplasm] + hydrogenphosphate [cytoplasm]
   Genes: 543734.4.peg.1336 or 543734.4.peg.160 or (543734.4.peg.1729 and 543734.4.peg.1730 and 543734.4.peg.1733 and 543734.4.peg.1734) or (543734.4.peg.1999 and 543734.4.peg.2000 and 543734.4.peg.2002 and 543734.4.peg.2004) or 543734.4.peg.2037 or (543734.4.peg.2131 and 543734.4.peg.2132 and 543734.4.peg.2133 and 543734.4.peg.2135) or 543734.4.peg.2874 or 543734.4.peg.293

8. L-alanyl-L-glutamate transport via ABC system
   L-alanyl-L-glutamate [extracellular] + ATP [cytoplasm] + Water [cytoplasm] => ADP [cytoplasm] + L-alanyl-L-glutamate [cytoplasm] + proton [cytoplasm] + hydrogenphosphate [cytoplasm]
   Genes: 543734.4.peg.1336 or 543734.4.peg.160 or (543734.4.peg.1729 and 543734.4.peg.1730 and 543734.4.peg.1733 and 543734.4.peg.1734) or (543734.4.peg.1999 and 543734.4.peg.2000 and 543734.4.peg.2002 and 543734.4.peg.2004) or 543734.4.peg.2037 or (543734.4.peg.2131 and 543734.4.peg.2132 and 543734.4.peg.2133 and 543734.4.peg.2135) or 543734.4.peg.2874 or 543734.4.peg.293

9. L-alanylglycine transport via ABC system
   L-alanylglycine [extracellular] + ATP [cytoplasm] + Water [cytoplasm] => ADP [cytoplasm] + L-alanylglycine [cytoplasm] + proton [cytoplasm] + hydrogenphosphate [cytoplasm]
   Genes: 543734.4.peg.1336 or 543734.4.peg.160 or (543734.4.peg.1729 and 543734.4.peg.1730 and 543734.4.peg.1733 and 543734.4.peg.1734) or (543734.4.peg.1999 and 543734.4.peg.2000 and 543734.4.peg.2002 and 543734.4.peg.2004) or 543734.4.peg.2037 or (543734.4.peg.2131 and 543734.4.peg.2132 and 543734.4.peg.2133 and 543734.4.peg.2135) or 543734.4.peg.2874 or 543734.4.peg.293

10. L-alanyl-L-histidine transport via ABC system
   L-alanyl-L-histidine [extracellular] + ATP [cytoplasm] + Water [cytoplasm] => ADP [cytoplasm] + L-alanyl-L-histidine [cytoplasm] + proton [cytoplasm] + hydrogenphosphate [cytoplasm]
   Genes: 543734.4.peg.1336 or 543734.4.peg.160 or (543734.4.peg.1729 and 543734.4.peg.1730 and 543734.4.peg.1733 and 543734.4.peg.1734) or (543734.4.peg.1999 and 543734.4.peg.2000 and 543734.4.peg.2002 and 543734.4.peg.2004) or 543734.4.peg.2037 or (543734.4.peg.2131 and 543734.4.peg.2132 and 543734.4.peg.2133 and 543734.4.peg.2135) or 543734.4.peg.2874 or 543734.4.peg.293

11. L-alanyl-L-leucine transport via ABC system
   L-alanyl-L-leucine [extracellular] + ATP [cytoplasm] + Water [cytoplasm] => ADP [cytoplasm] + L-alanyl-L-leucine [cytoplasm] + proton [cytoplasm] + hydrogenphosphate [cytoplasm]
   Genes: 543734.4.peg.1336 or 543734.4.peg.160 or (543734.4.peg.1729 and 543734.4.peg.1730 and 543734.4.peg.1733 and 543734.4.peg.1734) or (543734.4.peg.1999 and 543734.4.peg.2000 and 543734.4.peg.2002 and 543734.4.peg.2004) or 543734.4.peg.2037 or (543734.4.peg.2131 and 543734.4.peg.2132 and 543734.4.peg.2133 and 543734.4.peg.2135) or 543734.4.peg.2874 or 543734.4.peg.293

12. Transport of Alanine via Pat4
   L-alanine [extracellular] <=> L-alanine [cytoplasm]
   Genes: 543734.4.1113.peg

13. L-alanyl-L-threonine transport via ABC system
   L-alanyl-L-threonine [extracellular] + ATP [cytoplasm] + Water [cytoplasm] => ADP [cytoplasm] + L-alanyl-L-threonine [cytoplasm] + proton [cytoplasm] + hydrogenphosphate [cytoplasm]
   Genes: 543734.4.peg.1336 or 543734.4.peg.160 or (543734.4.peg.1729 and 543734.4.peg.1730 and 543734.4.peg.1733 and 543734.4.peg.1734) or (543734.4.peg.1999 and 543734.4.peg.2000 and 543734.4.peg.2002 and 543734.4.peg.2004) or 543734.4.peg.2037 or (543734.4.peg.2131 and 543734.4.peg.2132 and 543734.4.peg.2133 and 543734.4.peg.2135) or 543734.4.peg.2874 or 543734.4.peg.293

14. Allatoin transport in via proton symport
   Allantoin [extracellular] + proton [extracellular] <=> Allantoin [cytoplasm] + proton [cytoplasm]
   Genes: 543734.4.peg.2158

15. arbutin transport via PEP:Pyr PTS
   Arbutin [extracellular] + Phosphoenolpyruvate [cytoplasm] => Arbutin 6-phosphate [cytoplasm] + Pyruvate [cytoplasm]
   Genes: (543734.4.peg.1187 and 543734.4.peg.1881) or (543734.4.peg.1187 and 543734.4.peg.1881) or (543734.4.peg.1187 and 543734.4.peg.1881) or (543734.4.peg.1881 and 543734.4.peg.2254) or (543734.4.peg.1881 and 543734.4.peg.2254) or (543734.4.peg.1881 and 543734.4.peg.2254) or (543734.4.peg.1881 and 543734.4.peg.2760) or (543734.4.peg.1881 and 543734.4.peg.2760) or (543734.4.peg.1881 and 543734.4.peg.2760)

16. L-arabinose transport via ABC system, EC 3.6.3.17
   L-arabinose [extracellular] + ATP [cytoplasm] + Water [cytoplasm] => ADP [cytoplasm] + L-arabinose [cytoplasm] + proton [cytoplasm] + hydrogenphosphate [cytoplasm]
   Genes: 543734.4.peg.1062 or 543734.4.peg.1073

17. L-arginine transport via ABC system, EC 3.6.3.21
   L-arginine [extracellular] + ATP [cytoplasm] + Water [cytoplasm] => ADP [cytoplasm] + L-arginine [cytoplasm] + proton [cytoplasm] + hydrogenphosphate [cytoplasm]
   Genes: 543734.4.1471_30.peg or 543734.4.2886_30.peg or 543734.4.2911_30.peg

18. arsenobetaine transport in via ABC system
   Arsenobetaine [extracellular] + ATP [cytoplasm] + Water [cytoplasm] => ADP [cytoplasm] + Arsenobetaine [cytoplasm] + proton [cytoplasm] + hydrogenphosphate [cytoplasm]
   Genes: 543734.4.peg.2211 and 543734.4.peg.2212 and 543734.4.peg.2213

19. L-asparagine reversible transport via proton symport
   L-asparagine [extracellular] + proton [extracellular] <=> L-asparagine [cytoplasm] + proton [cytoplasm]

20. arsenite transport via diffusion
   arsenite [extracellular] <=> arsenite [cytoplasm]
   Genes: 543734.4.peg.2871 or 543734.4.peg.621

21. Arsenate transport via permease
   arsenate [extracellular] <=> arsenate [cytoplasm]
   Genes: 543734.4.peg.2871 or 543734.4.peg.621

22. L-aspartate reversible transport via proton symport
   L-aspartate [extracellular] + proton [extracellular] <=> L-aspartate [cytoplasm] + proton [cytoplasm]

23. Biotin transport via ABC system
   ATP [cytoplasm] + Biotin [extracellular] + Water [cytoplasm] => ADP [cytoplasm] + Biotin [cytoplasm] + proton [cytoplasm] + hydrogenphosphate [cytoplasm]

24. butanesulfonate transport via ABC system
   ATP [cytoplasm] + butanesulfonate [extracellular] + Water [cytoplasm] => ADP [cytoplasm] + butanesulfonate [cytoplasm] + proton [cytoplasm] + hydrogenphosphate [cytoplasm]
   Genes: 543734.4.peg.2504 and 543734.4.peg.2505

25. calcium transport via ABC system, EC 3.6.3, 3.6.3.8
   ATP [cytoplasm] + calcium(2+) [extracellular] + Water [cytoplasm] => ADP [cytoplasm] + calcium(2+) [cytoplasm] + proton [cytoplasm] + hydrogenphosphate [cytoplasm]

26. cadmium transport out via ABC system, EC 3.6.3.3, 3.6.3.46
   ATP [cytoplasm] + Cadmium [cytoplasm] + Water [cytoplasm] => ADP [cytoplasm] + Cadmium [extracellular] + proton [cytoplasm] + hydrogenphosphate [cytoplasm]
   Genes: 543734.4.peg.103 or 543734.4.peg.1866 or 543734.4.peg.2876

27. cadmium transport out via antiport, reversible
   Cadmium [cytoplasm] + proton [extracellular] + potassium [extracellular] <=> Cadmium [extracellular] + proton [cytoplasm] + potassium [cytoplasm]
   Genes: 543734.4.peg.2625

28. potassium transport via uniport reversible (facilitated diffusion)
   potassium [extracellular] <=> potassium [cytoplasm]

29. Zinc transport out via antiport
   proton [extracellular] + potassium [extracellular] + Zinc [cytoplasm] <=> proton [cytoplasm] + potassium [cytoplasm] + Zinc [extracellular]
   Genes: 543734.4.peg.2625

30. zinc transport via ABC system, EC 3.6.3.5
   ATP [cytoplasm] + Water [cytoplasm] + Zinc [extracellular] => ADP [cytoplasm] + proton [cytoplasm] + hydrogenphosphate [cytoplasm] + Zinc [cytoplasm]
   Genes: 543734.4.peg.2483 or 543734.4.peg.2488

31. cellobiose transport via PEPPyr PTS
   cellobiose [extracellular] + Phosphoenolpyruvate [cytoplasm] => 6-Phospho-beta-D-glucosyl-(1,4)-D-glucose [cytoplasm] + Pyruvate [cytoplasm]
   Genes: 543734.4.peg.1161 or (543734.4.peg.1900 and 543734.4.peg.1901 and 543734.4.peg.1902) or (543734.4.peg.2143 and 543734.4.peg.2147) or 543734.4.peg.2315 or (543734.4.peg.2703 and 543734.4.peg.2704) or 543734.4.peg.2709 or (543734.4.peg.286 and 543734.4.peg.288) or (543734.4.peg.2891 and 543734.4.peg.2893 and 543734.4.peg.2894) or (543734.4.peg.493 and 543734.4.peg.494 and 543734.4.peg.496)

32. L-cysteinylglycine transport via ABC system
   ATP [cytoplasm] + L-cysteinylglycine [extracellular] + Water [cytoplasm] => ADP [cytoplasm] + L-cysteinylglycine [cytoplasm] + proton [cytoplasm] + hydrogenphosphate [cytoplasm]
   Genes: 543734.4.peg.1336 or 543734.4.peg.160 or (543734.4.peg.1729 and 543734.4.peg.1730 and 543734.4.peg.1733 and 543734.4.peg.1734) or (543734.4.peg.1999 and 543734.4.peg.2000 and 543734.4.peg.2002 and 543734.4.peg.2004) or 543734.4.peg.2037 or (543734.4.peg.2131 and 543734.4.peg.2132 and 543734.4.peg.2133 and 543734.4.peg.2135) or 543734.4.peg.2874 or 543734.4.peg.293

33. choline transport via ABC system
   ATP [cytoplasm] + Choline [extracellular] + Water [cytoplasm] => ADP [cytoplasm] + Choline [cytoplasm] + proton [cytoplasm] + hydrogenphosphate [cytoplasm]
   Genes: 543734.4.peg.52 and 543734.4.peg.53 and 543734.4.peg.54 and 543734.4.peg.55

34. Choline ABC transport
   ATP [cytoplasm] + Choline sulfate [extracellular] + Water [cytoplasm] => ADP [cytoplasm] + Choline sulfate [cytoplasm] + proton [cytoplasm] + hydrogenphosphate [cytoplasm]
   Genes: 543734.4.peg.52 and 543734.4.peg.53 and 543734.4.peg.54 and 543734.4.peg.55

35. citrate transport in via proton symport
   Citrate [extracellular] + proton [extracellular] => Citrate [cytoplasm] + proton [cytoplasm]

36. CO2 Transporter via Diffusion
   Carbon dioxide [extracellular] <=> Carbon dioxide [cytoplasm]

37. cobalt transport in/out via permease (no H+)
   Co2+ [cytoplasm] <=> Co2+ [extracellular]
   Genes: 543734.4.peg.2032 or 543734.4.peg.30 or 543734.4.peg.766 or 543734.4.peg.947

38. L-carnitine transport via ABC system
   ATP [cytoplasm] + L-Carnitine [extracellular] + Water [cytoplasm] => ADP [cytoplasm] + L-Carnitine [cytoplasm] + proton [cytoplasm] + hydrogenphosphate [cytoplasm]
   Genes: 543734.4.peg.52 and 543734.4.peg.53 and 543734.4.peg.54 and 543734.4.peg.55

39. cytosine transport in via proton symport
   cytosine [extracellular] + proton [extracellular] => cytosine [cytoplasm] + proton [cytoplasm]
   Genes: 543734.4.peg.2158

40. Crotono-betaine ABC transport
   ATP [cytoplasm] + crotonobetaine [extracellular] + Water [cytoplasm] => ADP [cytoplasm] + crotonobetaine [cytoplasm] + proton [cytoplasm] + hydrogenphosphate [cytoplasm]
   Genes: 543734.4.peg.2211 and 543734.4.peg.2212 and 543734.4.peg.2213

41. L-cysteine reversible transport via proton symport
   L-cysteine [extracellular] + proton [extracellular] <=> L-cysteine [cytoplasm] + proton [cytoplasm]

42. D-Alanine Transport via Proton Symport
   D-alanine [extracellular] + proton [extracellular] <=> D-alanine [cytoplasm] + proton [cytoplasm]
   Genes: 543734.4.peg.1113 or 543734.4.peg.1113

43. Dextrin uptake via ABC transporter
   ATP [cytoplasm] + Dextrin [extracellular] + Water [cytoplasm] => ADP [cytoplasm] + Dextrin [cytoplasm] + proton [cytoplasm] + hydrogenphosphate [cytoplasm]

44. Gemcitabine (2,2-difluorodeoxycytidine) Purine nucleoside ABC transporter
   ATP [cytoplasm] + Gemcitabine [extracellular] + Water [cytoplasm] => ADP [cytoplasm] + Gemcitabine [cytoplasm] + proton [cytoplasm] + hydrogenphosphate [cytoplasm]

45. 2,2-Difluorodeoxyuridine export
   2,2-Difluorodeoxyuridine [cytoplasm] => 2,2-Difluorodeoxyuridine [extracellular]

46. Deoxyribose transport via ABC system
   ATP [cytoplasm] + 2-deoxy-D-ribose [extracellular] + Water [cytoplasm] => ADP [cytoplasm] + 2-deoxy-D-ribose [cytoplasm] + proton [cytoplasm] + hydrogenphosphate [cytoplasm]
   Genes: 543734.4.peg.308 and 543734.4.peg.309 and 543734.4.peg.310 and 543734.4.peg.311

47. d_Serine transport via proton symport
   proton [extracellular] + D-serine [extracellular] <=> proton [cytoplasm] + D-serine [cytoplasm]
   Genes: 543734.4.peg.1113

48. D-Lactate Transport via Proton Symport
   proton [extracellular] + D-lactate [extracellular] <=> proton [cytoplasm] + D-lactate [cytoplasm]

49. Na+ lactate / malate H+ antiporter
   proton [cytoplasm] + D-lactate [extracellular] + L-malate [cytoplasm] + Sodium [extracellular] <=> proton [extracellular] + D-lactate [cytoplasm] + L-malate [extracellular] + Sodium [cytoplasm]
   Genes: 543734.4.peg.2940

50. malate-H+/na1[c]-lactate antiporter
   2 proton [extracellular] + L-lactate [cytoplasm] + L-malate [extracellular] + Sodium [cytoplasm] <=> 2 proton [cytoplasm] + L-lactate [extracellular] + L-malate [cytoplasm] + Sodium [extracellular]
   Genes: 543734.4.peg.2940

51. L-lactate reversible transport reversible
   L-lactate [extracellular] <=> L-lactate [cytoplasm]

52. L-lactate reversible transport in via proton symport irreversible
   proton [extracellular] + L-lactate [extracellular] => proton [cytoplasm] + L-lactate [cytoplasm]

53. na1[c]/malate symporter
   L-malate [extracellular] + Sodium [extracellular] <=> L-malate [cytoplasm] + Sodium [cytoplasm]
   Genes: 543734.4.peg.2940

54. ethanesulfonate transport via ABC system
   ATP [cytoplasm] + ethanesulfonate [extracellular] + Water [cytoplasm] => ADP [cytoplasm] + ethanesulfonate [cytoplasm] + proton [cytoplasm] + hydrogenphosphate [cytoplasm]
   Genes: 543734.4.peg.2504 and 543734.4.peg.2505

55. ethanol reversible transport via proton symport
   Ethanol [extracellular] + proton [extracellular] <=> Ethanol [cytoplasm] + proton [cytoplasm]

56. iron (II) transport via ABC system
   ATP [cytoplasm] + Fe2+ [extracellular] + Water [cytoplasm] => ADP [cytoplasm] + Fe2+ [cytoplasm] + proton [cytoplasm] + hydrogenphosphate [cytoplasm]
   Genes: 543734.4.peg.1942

57. iron (III) transport via ABC system, EC 3.6.3.30
   ATP [cytoplasm] + Fe3+ [extracellular] + Water [cytoplasm] => ADP [cytoplasm] + Fe3+ [cytoplasm] + proton [cytoplasm] + hydrogenphosphate [cytoplasm]

58. formate transport via diffusion
   Formate [extracellular] <=> Formate [cytoplasm]

59. D-fructose transport via PEP:Pyr PTS
   D-Fructose [extracellular] + Phosphoenolpyruvate [cytoplasm] => D-Fructose 1-phosphate [cytoplasm] + Pyruvate [cytoplasm]
   Genes: (543734.4.peg.1475 and 543734.4.peg.1881) or (543734.4.peg.1475 and 543734.4.peg.1881) or (543734.4.peg.1475 and 543734.4.peg.1881) or (543734.4.peg.1881 and 543734.4.peg.374) or (543734.4.peg.1881 and 543734.4.peg.381 and 543734.4.peg.382) or (543734.4.peg.1881 and 543734.4.peg.387) or (543734.4.peg.1881 and 543734.4.peg.387) or (543734.4.peg.1881 and 543734.4.peg.387)

60. Transport of D-Fructose via Uniport
   D-Fructose [extracellular] <=> D-Fructose [cytoplasm]

61. Galactitol transport via PEP:Pyr PTS
   galactitol [extracellular] + Phosphoenolpyruvate [cytoplasm] => Galactitol 1-phosphate [cytoplasm] + Pyruvate [cytoplasm]
   Genes: 543734.4.peg.1881 and 543734.4.peg.2713 and 543734.4.peg.2715

62. gbbtn[c] ABC transport
   ATP [cytoplasm] + gamma-butyrobetaine [extracellular] + Water [cytoplasm] => ADP [cytoplasm] + gamma-butyrobetaine [cytoplasm] + proton [cytoplasm] + hydrogenphosphate [cytoplasm]
   Genes: 543734.4.peg.2211 and 543734.4.peg.2212 and 543734.4.peg.2213

63. D-gluconate transport via proton symport, reversible
   D-gluconate [extracellular] + proton [extracellular] <=> D-gluconate [cytoplasm] + proton [cytoplasm]
   Genes: 543734.4.peg.220

64. D-glucose transport via ABC system, EC 3.6.3.17
   ATP [cytoplasm] + D-glucose [extracellular] + Water [cytoplasm] => ADP [cytoplasm] + D-glucose [cytoplasm] + proton [cytoplasm] + hydrogenphosphate [cytoplasm]
   Genes: 543734.4.peg.1062 or 543734.4.peg.1073

65. L-glutamine transport via ABC system, EC 3.6.3.21
   ATP [cytoplasm] + L-glutamine [extracellular] + Water [cytoplasm] => ADP [cytoplasm] + L-glutamine [cytoplasm] + proton [cytoplasm] + hydrogenphosphate [cytoplasm]
   Genes: 543734.4.2923_24.peg

66. L-glutamate transport via proton symport, reversible
   L-glutamate [extracellular] + proton [extracellular] <=> L-glutamate [cytoplasm] + proton [cytoplasm]

67. Glycyl-L-asparagine transport via ABC system
   ATP [cytoplasm] + Glycyl-L-asparagine [extracellular] + Water [cytoplasm] => ADP [cytoplasm] + Glycyl-L-asparagine [cytoplasm] + proton [cytoplasm] + hydrogenphosphate [cytoplasm]
   Genes: 543734.4.peg.1336 or 543734.4.peg.160 or (543734.4.peg.1729 and 543734.4.peg.1730 and 543734.4.peg.1733 and 543734.4.peg.1734) or (543734.4.peg.1999 and 543734.4.peg.2000 and 543734.4.peg.2002 and 543734.4.peg.2004) or 543734.4.peg.2037 or (543734.4.peg.2131 and 543734.4.peg.2132 and 543734.4.peg.2133 and 543734.4.peg.2135) or 543734.4.peg.2874 or 543734.4.peg.293

68. Glycyl-L-aspartate transport via ABC system
   ATP [cytoplasm] + Glycyl-L-aspartate [extracellular] + Water [cytoplasm] => ADP [cytoplasm] + Glycyl-L-aspartate [cytoplasm] + proton [cytoplasm] + hydrogenphosphate [cytoplasm]
   Genes: 543734.4.peg.1336 or 543734.4.peg.160 or (543734.4.peg.1729 and 543734.4.peg.1730 and 543734.4.peg.1733 and 543734.4.peg.1734) or (543734.4.peg.1999 and 543734.4.peg.2000 and 543734.4.peg.2002 and 543734.4.peg.2004) or 543734.4.peg.2037 or (543734.4.peg.2131 and 543734.4.peg.2132 and 543734.4.peg.2133 and 543734.4.peg.2135) or 543734.4.peg.2874 or 543734.4.peg.293

69. Glycine betaine transport via ABC system
   ATP [cytoplasm] + glycine betaine [extracellular] + Water [cytoplasm] => ADP [cytoplasm] + glycine betaine [cytoplasm] + proton [cytoplasm] + hydrogenphosphate [cytoplasm]
   Genes: (543734.4.peg.2211 and 543734.4.peg.2212 and 543734.4.peg.2213) or (543734.4.peg.2666 and 543734.4.peg.2667)

70. sn-Glycerol 3-phosphate transport via ABC system, EC 3.6.3.20
   ATP [cytoplasm] + Glycerol 3-phosphate [extracellular] + Water [cytoplasm] => ADP [cytoplasm] + Glycerol 3-phosphate [cytoplasm] + proton [cytoplasm] + hydrogenphosphate [cytoplasm]
   Genes: 543734.4.peg.1070 or 543734.4.peg.269 or (543734.4.peg.2836 and 543734.4.peg.2837 and 543734.4.peg.2838 and 543734.4.peg.2839) or 543734.4.peg.2914

71. Gly-Cys ABC transporter
   ATP [cytoplasm] + Gly-Cys [extracellular] + Water [cytoplasm] => ADP [cytoplasm] + Gly-Cys [cytoplasm] + proton [cytoplasm] + hydrogenphosphate [cytoplasm]
   Genes: 543734.4.peg.1336 or 543734.4.peg.160 or (543734.4.peg.1729 and 543734.4.peg.1730 and 543734.4.peg.1733 and 543734.4.peg.1734) or (543734.4.peg.1999 and 543734.4.peg.2000 and 543734.4.peg.2002 and 543734.4.peg.2004) or 543734.4.peg.2037 or (543734.4.peg.2131 and 543734.4.peg.2132 and 543734.4.peg.2133 and 543734.4.peg.2135) or 543734.4.peg.2874 or 543734.4.peg.293

72. Glycerol Transport via Channel
   Glycerol [cytoplasm] <=> Glycerol [extracellular]
   Genes: 543734.4.peg.684 or 543734.4.peg.825

73. Glycyl-L-glutamine transport via ABC system
   ATP [cytoplasm] + Glycyl-L-glutamine [extracellular] + Water [cytoplasm] => ADP [cytoplasm] + Glycyl-L-glutamine [cytoplasm] + proton [cytoplasm] + hydrogenphosphate [cytoplasm]
   Genes: 543734.4.peg.1336 or 543734.4.peg.160 or (543734.4.peg.1729 and 543734.4.peg.1730 and 543734.4.peg.1733 and 543734.4.peg.1734) or (543734.4.peg.1999 and 543734.4.peg.2000 and 543734.4.peg.2002 and 543734.4.peg.2004) or 543734.4.peg.2037 or (543734.4.peg.2131 and 543734.4.peg.2132 and 543734.4.peg.2133 and 543734.4.peg.2135) or 543734.4.peg.2874 or 543734.4.peg.293

74. Glycyl-L-glutamate transport via ABC system
   ATP [cytoplasm] + Glycyl-L-glutamate [extracellular] + Water [cytoplasm] => ADP [cytoplasm] + Glycyl-L-glutamate [cytoplasm] + proton [cytoplasm] + hydrogenphosphate [cytoplasm]
   Genes: 543734.4.peg.1336 or 543734.4.peg.160 or (543734.4.peg.1729 and 543734.4.peg.1730 and 543734.4.peg.1733 and 543734.4.peg.1734) or (543734.4.peg.1999 and 543734.4.peg.2000 and 543734.4.peg.2002 and 543734.4.peg.2004) or 543734.4.peg.2037 or (543734.4.peg.2131 and 543734.4.peg.2132 and 543734.4.peg.2133 and 543734.4.peg.2135) or 543734.4.peg.2874 or 543734.4.peg.293

75. Transport of Glycylleucine by the Apical Pept1 Amino Acid Transporters
   Glycylleucine [extracellular] + proton [extracellular] => Glycylleucine [cytoplasm] + proton [cytoplasm]
   Genes: 543734.4.peg.1336 or 543734.4.peg.160 or (543734.4.peg.1729 and 543734.4.peg.1730 and 543734.4.peg.1733 and 543734.4.peg.1734) or (543734.4.peg.1999 and 543734.4.peg.2000 and 543734.4.peg.2002 and 543734.4.peg.2004) or 543734.4.peg.2037 or (543734.4.peg.2131 and 543734.4.peg.2132 and 543734.4.peg.2133 and 543734.4.peg.2135) or 543734.4.peg.2874 or 543734.4.peg.293

76. Glycyl-L-methionine transport via ABC system
   ATP [cytoplasm] + Glycyl-L-methionine [extracellular] + Water [cytoplasm] => ADP [cytoplasm] + Glycyl-L-methionine [cytoplasm] + proton [cytoplasm] + hydrogenphosphate [cytoplasm]
   Genes: 543734.4.peg.1336 or 543734.4.peg.160 or (543734.4.peg.1729 and 543734.4.peg.1730 and 543734.4.peg.1733 and 543734.4.peg.1734) or (543734.4.peg.1999 and 543734.4.peg.2000 and 543734.4.peg.2002 and 543734.4.peg.2004) or 543734.4.peg.2037 or (543734.4.peg.2131 and 543734.4.peg.2132 and 543734.4.peg.2133 and 543734.4.peg.2135) or 543734.4.peg.2874 or 543734.4.peg.293

77. Glycyl-L-phenylalanine transport via ABC system
   ATP [cytoplasm] + Glycylphenylalanine [extracellular] + Water [cytoplasm] => ADP [cytoplasm] + Glycylphenylalanine [cytoplasm] + proton [cytoplasm] + hydrogenphosphate [cytoplasm]
   Genes: 543734.4.peg.1336 or 543734.4.peg.160 or (543734.4.peg.1729 and 543734.4.peg.1730 and 543734.4.peg.1733 and 543734.4.peg.1734) or (543734.4.peg.1999 and 543734.4.peg.2000 and 543734.4.peg.2002 and 543734.4.peg.2004) or 543734.4.peg.2037 or (543734.4.peg.2131 and 543734.4.peg.2132 and 543734.4.peg.2133 and 543734.4.peg.2135) or 543734.4.peg.2874 or 543734.4.peg.293

Subsystem: Transport, extracellular